One subsystem of Shewanella_woodyi_ATCC_51908_SEED_model (yw595/SEED), a genome-scale metabolic model of Shewanella woodyi ATCC 51908: 7 reactions and 7 genes.

reaction | equation | compartment | EC | gene rule | PMID
N2-Acetyl-L-ornithine:2-oxoglutarate aminotransferase | 2-Oxoglutarate + N-Acetylornithine <=> L-Glutamate + 2-Acetamido-5-oxopentanoate | cytosol | 2.6.1.11 | peg.679 | -
N2-Acetyl-L-ornithine amidohydrolase | H2O + N-Acetylornithine <=> Acetate + Ornithine | cytosol | 3.5.1.16 | peg.338 | -
Carbamoyl-phosphate:L-ornithine carbamoyltransferase | Ornithine + Carbamoylphosphate => Phosphate + 2 H+ + Citrulline | cytosol | 2.1.3.3 | peg.341 | -
L-Citrulline:L-aspartate ligase (AMP-forming) | ATP + L-Aspartate + Citrulline <=> PPi + AMP + L-Argininosuccinate | cytosol | 6.3.4.5 | peg.342 | -
N-(L-Argininosuccinate) arginie-lyase | L-Argininosuccinate <=> L-Arginine + Fumarate | cytosol | 4.3.2.1 | peg.343 | -
ATP:N-acetyl-L-glutamate 5-phosphotransferase | ATP + H+ + N-Acetyl-L-glutamate <=> ADP + n-acetylglutamyl-phosphate | cytosol | 2.7.2.8 | peg.340 | -
N-Acetyl-L-glutamate-5-semialdehyde:NADP+ 5-oxidoreductase | NADPH + n-acetylglutamyl-phosphate => NADP + Phosphate + 2-Acetamido-5-oxopentanoate | cytosol | 1.2.1.38 | peg.339 | -

Subsystem: Arginine Biosynthesis